525284.18 (emmamglass/bacterialvaginosis_interactions): Lysine biosynthesis
Organism: Gardnerella vaginalis ATCC 14019
3 reactions and 5 genes.
The model file names no subsystems; reactions are grouped by the subsystem or pathway that their identifiers have in BiGG, VMH, KEGG or MetaCyc, so a group may be only a fragment of its pathway.
Gene identifiers with a prefix, such as sgo:SGO_0459, appear to be sequence matches in KEGG and can belong to other species.

reaction | equation | compartment | EC | gene rule | PMID
N-Succinyl-LL-2,6-diaminoheptanedioate amidohydrolase | N-Succinyl-L-2,6-diaminopimelate + H2O <=> LL-2,6-Diaminopimelate + Succinate | cytosol | 3.5.1.18 | sgo:SGO_0459 | -
Udp-N-Acetylmuramoyl-L-Alanyl-D-Glutamate:(L)-Meso-2,6-Diaminoheptanedioate Gamma-Ligase (Adp-Forming) | meso-2,6-Diaminopimelate + ATP + UDP-N-acetylmuramoyl-L-alanyl-D-glutamate => UDP-N-acetylmuramoyl-L-alanyl-D-gamma-glutamyl-meso-2-6-diaminopimelate + ADP + Phosphate + H+ | cytosol | 6.3.2.13 | sanw:G7063_06460 or bad:BAD_1085 | -
UDP-N-acetylmuramoyl-L-alanyl-D-glutamyl-meso-2,6-diaminopimeloyl-D-alanyl-D-alanine synthetase | Ala-Ala + UDP-N-acetylmuramoyl-L-alanyl-D-gamma-glutamyl-meso-2-6-diaminopimelate + ATP <=> UDP-N-acetylmuramoyl-L-alanyl-D-glutamyl-6-carboxy-L-lysyl-D-alanyl- D-alanine + ADP + Phosphate + H+ | cytosol | 6.3.2.10, 6.3.2.15 | gvg:HMPREF0421_20470 or slac:SKTS_14590 | -